Starch and sucrose metabolism in Hoylesella buccalis
Subsystem of 28127.0 (lanl/friendlyNets), a genome-scale metabolic model of Hoylesella buccalis. It holds 12 reactions and 13 genes.
The model file names no subsystems; reactions are grouped by the subsystem or pathway that their identifiers have in BiGG, VMH, KEGG or MetaCyc, so a group may be only a fragment of its pathway.

- H2O + Amylotriose ⇌ D-Glucose + Maltose in the cytosol. Maltodextrin glucosidase (maltotriose) (EC 2.4.1.8, 3.2.1.20), encoded by UEA62196.1.
- Maltose + Maltotetraose ⇌ D-Glucose + Maltopentaose in the cytosol. Amylomaltase (maltotetraose) (EC 2.4.1.25, 2.4.1.8, 3.2.1.20), encoded by UEA63562.1.
- Phosphate + Maltose ⇌ beta-D-Glucose 1-phosphate + D-Glucose in the cytosol. Maltose:phosphate 1-beta-D-glucosyltransferase (EC 2.4.1.8), encoded by UEA62464.1.
- Maltose + Maltopentaose ⇌ Maltohexaose + D-Glucose in the cytosol. Amylomaltase (maltopentaose) (EC 2.4.1.25, 2.4.1.8, 3.2.1.20), encoded by UEA63562.1.
- Amylotriose + Maltose ⇌ D-Glucose + Maltotetraose in the cytosol. Amylomaltase (maltotriose) (EC 2.4.1.25, 2.4.1.8, 3.2.1.20), encoded by UEA63562.1.
- H2O + TRHL ⇌ 2 D-Glucose in the cytosol. alpha,alpha-Trehalose glucohydrolase (EC 3.2.1.28), encoded by UEA61823.1.
- D-Glucose + D-glucose-6-phosphate → H2O + Trehalose 6-phosphate in the cytosol. alpha,alpha-Trehalose-6-phosphate phosphoglucohydrolase (EC 3.2.1.122, 3.2.1.93), no gene assigned.
- Trehalose 6-phosphate + H2O → TRHL + Phosphate in the cytosol. Trehalose-6-phosphate phosphohydrolase (EC 3.1.3.12), encoded by UEA63523.1.
- beta-D-Glucose 1-phosphate ⇌ beta-D-Glucose 6-phosphate in the cytosol. beta-D-Glucose 1-phosphate 1,6-phosphomutase (EC 5.4.2.6), encoded by UEA63358.1.
- Maltose + H2O → 2 D-Glucose in the cytosol. maltose glucohydrolase (EC 3.2.1.20), encoded by UEA61915.1 or UEA61913.1 or UEA62196.1.
- 6-Phosphosucrose + H2O ⇌ D-glucose-6-phosphate + D-Fructose in the cytosol. Sucrose 6-phosphate fructohydrolase (EC 3.2.1.26), encoded by UEA61903.1.
- CELB + H2O → 2 D-Glucose in the cytosol. cellobiose glucohydrolase (EC 3.2.1.21, 3.2.1.74), encoded by UEA64215.1 or UEA61827.1 or UEA63304.1 or UEA63647.1.

Genes: UEA61915.1, UEA61913.1, UEA62196.1, UEA63562.1, UEA62464.1, UEA63523.1, UEA63358.1, UEA61903.1, UEA64215.1, UEA61827.1, UEA63304.1, UEA63647.1, UEA61823.1